Tryptophan metabolism in Gardnerella vaginalis 315-A
Subsystem of 879307.3 (emmamglass/Gardnerella_Pangenome), a genome-scale metabolic model of Gardnerella vaginalis 315-A. It holds 3 reactions and 3 genes.
The model file names no subsystems; reactions are grouped by the subsystem or pathway that their identifiers have in BiGG, VMH, KEGG or MetaCyc, so a group may be only a fragment of its pathway.
Identifiers like sff:FOB90_08355 are KEGG genes, often of other species, which seem to stand in for this genome's matching genes.

reaction | equation | compartment | EC | gene rule | PMID
Acetyl-CoA:aralkylamine N-acetyltransferase | Serotonin + Acetyl-CoA → N-Acetylserotonin + CoA + H+ | cytosol | 2.3.1.87 | sff:FOB90_08355 | -
L-Tryptophan:oxygen 2-oxidoreductase(decarboxylating) | O2 + L-Tryptophan → Indole-3-acetamide + H2O + CO2 | cytosol | 1.13.12.3 | - | -
Indole Acetamide Hydrolase | Indole-3-acetamide + H2O → Indoleacetate + NH3 | cytosol | 3.5.1.4 | vei:Veis_0353 or lagg:B0E33_10030 | -